# Cardiolipin Biosynthesis CL(15:0/19:0/19:0/19:0) (SMP0222027, PW223720)

Organism: Homo sapiens
Category: Metabolite Pathway / Metabolic

## Summary
Cardiolipin (CL) is an important component of the inner mitochondrial membrane where it constitutes about 20% of the total lipid composition. It is essential for the optimal function of numerous enzymes that are involved in mitochondrial energy metabolism (Wikipedia). Cardiolipin biosynthesis occurs mainly in the mitochondria, but there also exists an alternative synthesis route for CDP-diacylglycerol that takes place in the endoplasmic reticulum. This second route may supplement this pathway. All membrane-localized enzymes are coloured dark green in the image. First, dihydroxyacetone phosphate (or glycerone phosphate) from glycolysis is used by the cytosolic enzyme glycerol-3-phosphate dehydrogenase [NAD(+)] to synthesize sn-glycerol 3-phosphate. Second, the mitochondrial outer membrane enzyme glycerol-3-phosphate acyltransferase esterifies an acyl-group to the sn-1 position of sn-glycerol 3-phosphate to form 1-acyl-sn-glycerol 3-phosphate (lysophosphatidic acid or LPA). Third, the enzyme 1-acyl-sn-glycerol-3-phosphate acyltransferase converts LPA into phosphatidic acid (PA or 1,2-diacyl-sn-glycerol 3-phosphate) by esterifying an acyl-group to the sn-2 position of the glycerol backbone. PA is then transferred to the inner mitochondrial membrane to continue cardiolipin synthesis. Fourth, magnesium-dependent phosphatidate cytidylyltransferase catalyzes the conversion of PA into CDP-diacylglycerol. Fifth, CDP-diacylglycerol--glycerol-3-phosphate 3-phosphatidyltransferase synthesizes phosphatidylglycerophosphate (PGP). Sixth, phosphatidylglycerophosphatase and protein-tyrosine phosphatase dephosphorylates PGP to form phosphatidylglycerol (PG). Last, cardiolipin synthase catalyzes the synthesis of cardiolipin by transferring a phosphatidyl group from a second CDP-diacylglycerol to PG. It requires a divalent metal cation cofactor.

## Reactions among these elements
1. Dihydroxyacetone phosphate + NADH => Glycerol 3-phosphate + NAD; enzyme: Glycerol-3-phosphate dehydrogenase [NAD(+)], cytoplasmic (GPD1)
2. CDP-DG(15:0/15:0) + Glycerol 3-phosphate => PGP(15:0/15:0) + Cytidine monophosphate; enzyme: CDP-diacylglycerol--glycerol-3-phosphate 3-phosphatidyltransferase, mitochondrial

## Proteins
Glycerol-3-phosphate dehydrogenase [NAD(+)], cytoplasmic (GPD1, P21695); 1-Acyl-sn-glycerol-3-phosphate acyltransferase epsilon (AGPAT5, Q9NUQ2); Phosphatidate cytidylyltransferase 2 (CDS2, O95674); CDP-diacylglycerol--glycerol-3-phosphate 3-phosphatidyltransferase, mitochondrial (PGS1, Q32NB8); Phosphatidylglycerophosphatase and protein-tyrosine phosphatase 1 (PTPMT1, Q8WUK0); Cardiolipin synthase (CRLS1, Q9UJA2); Glycerol-3-phosphate acyltransferase

## Genes in the diagram
GPAM

## Metabolites
CDP-DG(15:0/15:0); Coenzyme A; Cytidine monophosphate; Cytidine triphosphate; Dihydroxyacetone phosphate; Glycerol 3-phosphate; Hydrogen Ion; LysoPA(15:0/0:0); NAD; NADH; Oleoyl-CoA; PA(15:0/15:0); PG(16:0/16:0); PGP(15:0/15:0); Phosphate; Pyrophosphate; Tetradecanoyl-CoA ; Water

## References
PMID 16678169, PMID 21173190, PMID 22409430, PMID 18238778, PMID 24549054, PMID 7772607, PMID 14702039, PMID 17974005